A KEGG organism pathway
Organism: Teredinibacter turnerae (Prokaryotes > Bacteria > other Gammaproteobacteria > Teredinibacter) (part 8 of 8)
Genes are placed on KEGG's reference pathway by orthology. The organism may not use every step.

[Other genes on the map]
  TERTU_0081: putative cytochrome c oxidase, subunit 3 [K02276; EC 7.1.1.9]
  TERTU_0700: lipopolysaccharide heptosyltransferase [K02841; EC 2.4.99.23]
  TERTU_3055: peptidoglycan synthetase FtsI [K03587; EC 3.4.16.4]
  TERTU_3586: transglycosylase/transpeptidase [K05366; EC 2.4.99.28, 3.4.16.4]
  pbpC (TERTU_0776): penicillin-binding protein 1C [K05367; EC 2.4.99.28]
  mrdA (TERTU_0603): penicillin-binding protein 2 [K05515; EC 3.4.16.4]
  TERTU_0608: penicillin-binding protein 6 [K07258; EC 3.4.16.4]
  TERTU_4406: sterol binding protein [K24843]

This pathway is Metabolic pathways - Teredinibacter turnerae.
KEGG pathway ttu01100

[Modules complete in this genome]
  Valine/isoleucine biosynthesis, pyruvate => valine / 2-oxobutanoate => isoleucine (M00019)
  Serine biosynthesis, glycerate-3P => serine (M00020)
  Cysteine biosynthesis, serine => cysteine (M00021)
  Shikimate pathway, phosphoenolpyruvate + erythrose-4P => chorismate (M00022)
  Tryptophan biosynthesis, chorismate => tryptophan (M00023)
  Tetrahydrofolate biosynthesis, GTP => THF (M00126)
  C10-C20 isoprenoid biosynthesis, bacteria (M00364)
  Histidine biosynthesis, PRPP => histidine (M00026)
  Ornithine biosynthesis, glutamate => ornithine (M00028)
  Adenine ribonucleotide biosynthesis, IMP => ADP,ATP (M00049)
  Guanine ribonucleotide biosynthesis, IMP => GDP,GTP (M00050)
  Pyrimidine ribonucleotide biosynthesis, UMP => UDP/UTP,CDP/CTP (M00052)
  Cytochrome c oxidase, cbb3-type (M00156)
  Ectoine biosynthesis, aspartate => ectoine (M00033)
  Deoxyribonucleotide biosynthesis, ADP/GDP/CDP/UDP => dATP/dGTP/dCTP/dUTP (M00053)
  beta-Oxidation, acyl-CoA synthesis (M00086)
  Glucuronate degradation, glucuronate => pyruvate + glyceraldehyde-3P (M00061)
  CMP-KDO biosynthesis, ribulose-5P => CMP-KDO (M00063)
  Cytochrome bd ubiquinol oxidase (M00153)
  Succinate dehydrogenase, prokaryotes (M00149)
  Citrate cycle, first carbon oxidation, oxaloacetate => 2-oxoglutarate (M00010)
  Citrate cycle, second carbon oxidation, 2-oxoglutarate => oxaloacetate (M00011)
  Glyoxylate cycle (M00012)
  Glycolysis, core module involving three-carbon compounds (M00002)
  Gluconeogenesis, oxaloacetate => fructose-6P (M00003)
  PRPP biosynthesis, ribose-5P => PRPP (M00005)
  Glycolysis (Embden-Meyerhof pathway), glucose => pyruvate (M00001)
  NAD biosynthesis, aspartate => quinolinate => NAD (M00115)
  Menaquinone biosynthesis, chorismate (+ polyprenyl-PP) => menaquinol (M00116)
  Ubiquinone biosynthesis, prokaryotes, chorismate (+ polyprenyl-PP) => ubiquinol (M00117)
  Glutathione biosynthesis, glutamate => glutathione (M00118)
  Pentose phosphate pathway, non-oxidative phase, fructose-6P => ribose-5P (M00007)
  Citrate cycle (TCA cycle, Krebs cycle) (M00009)
  Proline biosynthesis, glutamate => proline (M00015)
  Lysine biosynthesis, succinyl-DAP pathway, aspartate => lysine (M00016)
  Threonine biosynthesis, aspartate => homoserine => threonine (M00018)
  Coenzyme A biosynthesis, pantothenate => CoA (M00120)
  Heme biosynthesis, plants and bacteria, glutamate => heme (M00121)
  Cobalamin biosynthesis, cobyrinate a,c-diamide => cobalamin (M00122)
  Biotin biosynthesis, pimeloyl-ACP/CoA => biotin (M00123)
  Carbazole degradation, carbazole => 2-oxopent-4-enoate + anthranilate (M00544)
  Cytochrome c oxidase, prokaryotes (M00155)
  UDP-Glc biosynthesis, Glc => UDP-Glc (M00549)
  Glycine cleavage system (M00621)
  Galactose degradation, Leloir pathway, galactose => alpha-D-glucose-1P (M00632)
  UDP-Gal biosynthesis, Gal => UDP-Gal (M00554)
  Isoleucine biosynthesis, threonine => 2-oxobutanoate => isoleucine (M00570)
  F-type ATPase, prokaryotes and chloroplasts (M00157)
  Phosphate acetyltransferase-acetate kinase pathway, acetyl-CoA => acetate (M00579)
  Leucine biosynthesis, 2-oxoisovalerate => 2-oxoisocaproate (M00432)
  Fatty acid biosynthesis, initiation (M00082)
  Fatty acid biosynthesis, elongation (M00083)
  CAM (Crassulacean acid metabolism), dark (M00168)
  Pyruvate oxidation, pyruvate => acetyl-CoA (M00307)
  Phosphatidylethanolamine (PE) biosynthesis, PA => PS => PE (M00093)
  Nitrogen fixation, nitrogen => ammonia (M00175)
  Arginine biosynthesis, ornithine => arginine (M00844)
  Siroheme biosynthesis, glutamyl-tRNA => siroheme (M00846)
  dTDP-L-Rha biosynthesis, Glc-1P => dTDP-L-Rha (M00793)
  Glycogen biosynthesis, glucose-1P => glycogen/starch (M00854)
  Lipoic acid biosynthesis, plants and bacteria, octanoyl-ACP => dihydrolipoyl-E2/H (M00881)
  Molybdenum cofactor biosynthesis, GTP => molybdenum cofactor (M00880)
  Guanine ribonucleotide degradation, GMP => Urate (M00959)
  UDP-GlcNAc biosynthesis, prokaryotes, Fru-6P => UDP-GlcNAc (M00909)
  Adenine ribonucleotide degradation, AMP => Urate (M00958)
  Ubiquinone biosynthesis, O2-independent, prokaryotes, chorismate (+ polyprenyl-PP) => ubiquinol (M00989)
  UDP-MurNAc biosynthesis, Fru-6P => UDP-MurNAc (M00995)
  UDP-GlcA/GalA biosynthesis, UDP-Glc => UDP-GlcA => UDP-GalA (M00999)
  UDP-MurNAc biosynthesis, anhMurNAc => UDP-MurNAc (M00996)
  GDP-Man biosynthesis, Fru-6P => GDP-Man (M01000)

[Related pathways]
  Glycolysis / Gluconeogenesis; Citrate cycle (TCA cycle); Pentose phosphate pathway; Pentose and glucuronate interconversions; Fructose and mannose metabolism; Galactose metabolism; Ascorbate and aldarate metabolism; Fatty acid biosynthesis; Fatty acid degradation; Ubiquinone and other terpenoid-quinone biosynthesis; Oxidative phosphorylation; Arginine biosynthesis; Purine metabolism; Pyrimidine metabolism; Alanine, aspartate and glutamate metabolism; Glycine, serine and threonine metabolism; Monobactam biosynthesis; Cysteine and methionine metabolism; Valine, leucine and isoleucine degradation; Valine, leucine and isoleucine biosynthesis; Lysine biosynthesis; Lysine degradation; Arginine and proline metabolism; Carbapenem biosynthesis; Histidine metabolism; Tyrosine metabolism; Phenylalanine metabolism; Benzoate degradation; Tryptophan metabolism; Phenylalanine, tyrosine and tryptophan biosynthesis; Novobiocin biosynthesis; beta-Alanine metabolism; Taurine and hypotaurine metabolism; Selenocompound metabolism; Cyanoamino acid metabolism; D-Amino acid metabolism; Glutathione metabolism; Starch and sucrose metabolism; Other glycan degradation; Amino sugar and nucleotide sugar metabolism; Streptomycin biosynthesis; Polyketide sugar unit biosynthesis; Acarbose and validamycin biosynthesis; Lipopolysaccharide biosynthesis; O-Antigen nucleotide sugar biosynthesis; O-Antigen repeat unit biosynthesis; Exopolysaccharide biosynthesis; Peptidoglycan biosynthesis; Teichoic acid biosynthesis; Glycerolipid metabolism; Inositol phosphate metabolism; Glycerophospholipid metabolism; alpha-Linolenic acid metabolism; Sphingolipid metabolism; Pyruvate metabolism; Dioxin degradation; Xylene degradation; Toluene degradation; Chloroalkane and chloroalkene degradation; Naphthalene degradation; Aminobenzoate degradation; Glyoxylate and dicarboxylate metabolism; Nitrotoluene degradation; Propanoate metabolism; Butanoate metabolism; C5-Branched dibasic acid metabolism; One carbon pool by folate; Methane metabolism; Carbon fixation by Calvin cycle; Other carbon fixation pathways; Thiamine metabolism; Riboflavin metabolism; Vitamin B6 metabolism; Nicotinate and nicotinamide metabolism; Pantothenate and CoA biosynthesis; Biotin metabolism; Lipoic acid metabolism; Folate biosynthesis; Atrazine degradation; Porphyrin metabolism; Terpenoid backbone biosynthesis; Carotenoid biosynthesis; Pinene, camphor and geraniol degradation; Sesquiterpenoid and triterpenoid biosynthesis; Nitrogen metabolism; Sulfur metabolism; Caprolactam degradation; Degradation of flavonoids; Biosynthesis of various plant secondary metabolites; Biosynthesis of unsaturated fatty acids; Biosynthesis of siderophore group nonribosomal peptides; Biosynthesis of vancomycin group antibiotics
